biotin biosynthesis I in an organism or community that the file does not name
Subsystem of p_simiae_model_glucose_min (gestrellaa/p_simiae_modeling), a genome-scale metabolic model of an organism or community that the file does not name. It holds 10 reactions and 12 genes.
The model file names no subsystems; reactions are grouped by the subsystem or pathway that their identifiers have in BiGG, VMH, KEGG or MetaCyc, so a group may be only a fragment of its pathway.

1. [c0], EC 2.1.1.197
   S-Adenosyl-L-methionine + Malonyl-acyl-carrierprotein- <-> S-Adenosyl-homocysteine + Malonyl-acp-methyl-ester  (cytosol)
   Genes: gene-AC1VVY_RS27010

2. 3-oxo-glutaryl-[acp] methyl ester synthase
   Malonyl-acyl-carrierprotein- + Malonyl-acp-methyl-ester <-> CO2 + ACP + 3-Ketoglutaryl-ACP-methyl-ester  (cytosol)
   Genes: gene-AC1VVY_RS09865 or gene-AC1VVY_RS02930 or (gene-AC1VVY_RS14655 and gene-AC1VVY_RS22355) or gene-AC1VVY_RS02945 or gene-AC1VVY_RS03020

3. 3-oxo-glutaryl-[acp] methyl ester reductase, EC 1.1.1.100
   NADPH + H+ + 3-Ketoglutaryl-ACP-methyl-ester <-> NADP + 3-Hydroxyglutaryl-ACP-methyl-ester  (cytosol)
   Genes: gene-AC1VVY_RS22365 or gene-AC1VVY_RS02935

4. RXN-11477, EC 4.2.1.59
   3-Hydroxyglutaryl-ACP-methyl-ester -> H2O + Enoylglutaryl-ACP-methyl-esters  (cytosol)
   Genes: gene-AC1VVY_RS07165

5. RXN-11478, EC 1.3.1.10
   NADPH + H+ + Enoylglutaryl-ACP-methyl-esters <-> NADP + Glutaryl-ACP-methyl-esters  (cytosol)
   Genes: gene-AC1VVY_RS08880

6. RXN-11479, EC 2.3.1.41
   Malonyl-acyl-carrierprotein- + Glutaryl-ACP-methyl-esters -> CO2 + ACP + 3-Ketopimeloyl-ACP-methyl-esters  (cytosol)
   Genes: gene-AC1VVY_RS02945 and gene-AC1VVY_RS02930 and gene-AC1VVY_RS03020 and gene-AC1VVY_RS09865

7. 3-oxo-pimeloyl-[acp] methyl ester reductase, EC 1.1.1.100
   NADPH + H+ + 3-Ketopimeloyl-ACP-methyl-esters <-> NADP + 3-hydroxypimeloyl-ACP-methyl-esters  (cytosol)
   Genes: gene-AC1VVY_RS22365 or gene-AC1VVY_RS02935

8. RXN-11481, EC 4.2.1.59
   3-hydroxypimeloyl-ACP-methyl-esters -> H2O + Enoylpimeloyl-ACP-methyl-esters  (cytosol)
   Genes: gene-AC1VVY_RS07165

9. RXN-11482, EC 1.3.1.10
   NADPH + H+ + Enoylpimeloyl-ACP-methyl-esters <-> NADP + O-[S-(6-methoxycarbonylhexanoyl)pantetheine-4'-phosphoryl]-L-serine(1-) residue  (cytosol)
   Genes: gene-AC1VVY_RS08880

10. biotin synthase, EC 2.8.1.6
   2 S-Adenosyl-L-methionine + L-Cysteine + Dethiobiotin -> L-Alanine + 2 L-Methionine + BIOT + 2 5'-Deoxyadenosine  (cytosol)
   Genes: gene-AC1VVY_RS27025

Genes: gene-AC1VVY_RS22365, gene-AC1VVY_RS02935, gene-AC1VVY_RS09865, gene-AC1VVY_RS02930, gene-AC1VVY_RS14655, gene-AC1VVY_RS22355, gene-AC1VVY_RS02945, gene-AC1VVY_RS03020, gene-AC1VVY_RS07165, gene-AC1VVY_RS27010, gene-AC1VVY_RS08880, gene-AC1VVY_RS27025